# Metabolic pathways - Chelonus insularis (part 4 of 7)
KEGG pathway cins01100
Organism: Chelonus insularis (Eukaryotes > Animals > Insects > Hymenoptera)
Derived from the reference map by orthology, which does not show that the pathway is active here.

Lipoic acid biosynthesis, plants and bacteria, octanoyl-ACP => dihydrolipoyl-E2/H (module M00881, partly present)
3) From the substrate of step 1: Octanoyl-[acp] <=> [Glycine cleavage system H]-N6-octanoyl-L-lysine. Reaction R12428 (Lipt2), as in step 1 of module M00883.
4) [Glycine cleavage system H]-N6-octanoyl-L-lysine <=> Dihydrolipoylprotein. Reaction R12424 (Las), as in step 2 of module M00883.

Inositol phosphate metabolism, Ins(1,3,4,5)P4 => Ins(1,3,4)P3 => myo-inositol (module M00131, partly present)
1) 1D-myo-Inositol 1,3,4,5-tetrakisphosphate <=> 1D-myo-Inositol 1,3,4-trisphosphate. 1D-myo-Inositol 1,3,4,5-tetrakisphosphate + H2O <=> 1D-myo-Inositol 1,3,4-trisphosphate + Orthophosphate (R03430, EC 3.1.3.56). Catalysed by inositol polyphosphate 5-phosphatase INPP5A: 5PtaseI (118070239); inositol polyphosphate 5-phosphatase INPP5J/K: 118074343.
2) 1D-myo-Inositol 1,3,4-trisphosphate <=> D-myo-Inositol 3,4-bisphosphate. 1D-myo-Inositol 1,3,4-trisphosphate + H2O <=> D-myo-Inositol 3,4-bisphosphate + Orthophosphate (R03427, EC 3.1.3.57). Catalysed by inositol polyphosphate 1-phosphatase: Ipp (118069689).
3) D-myo-Inositol 3,4-bisphosphate <=> 1D-myo-Inositol 3-phosphate. Reaction R04372. No gene is listed for this step.
4) 1D-myo-Inositol 3-phosphate <=> myo-Inositol. 1D-myo-Inositol 3-phosphate + H2O <=> myo-Inositol + Orthophosphate (R01187, EC 3.1.3.25). Catalysed by myo-inositol-1(or 4)-monophosphatase: 118066684, 118070975, 118070976, 118070977.

Catecholamine biosynthesis, tyrosine => dopamine => noradrenaline => adrenaline (module M00042, partly present)
1) L-Tyrosine <=> 3,4-Dihydroxy-L-phenylalanine. Tetrahydrobiopterin + L-Tyrosine + Oxygen <=> 3,4-Dihydroxy-L-phenylalanine + Dihydrobiopterin + H2O (R01815, EC 1.14.16.2). Catalysed by tyrosine 3-monooxygenase: ple (118066671).
2) 3,4-Dihydroxy-L-phenylalanine <=> Dopamine. 3,4-Dihydroxy-L-phenylalanine <=> Dopamine + CO2 (R02080, EC 4.1.1.28). Catalysed by aromatic-L-amino-acid/L-tryptophan decarboxylase: 118064057, Ddc (118067252).
3) Dopamine <=> L-Noradrenaline. Dopamine + 2 Ascorbate + Oxygen <=> L-Noradrenaline + 2 Monodehydroascorbate + H2O (R02535, EC 1.14.17.1). Catalysed by dopamine beta-monooxygenase: Tbh (118068481).
4) L-Noradrenaline <=> L-Adrenaline. Reaction R02533. No gene is listed for this step.

Keratan sulfate degradation (module M00079, partly present)
1) Keratan sulfate <=> (Gal)2 (GlcNAc)2 (S)3. Reaction R07805. No gene is listed for this step.
2) (Gal)2 (GlcNAc)2 (S)3 <=> (Gal)2 (GlcNAc)2 (S)2. Reaction R07806. No gene is listed for this step.
3) (Gal)2 (GlcNAc)2 (S)2 <=> (Gal)1 (GlcNAc)2 (S)2. G01977 + H2O <=> G13073 + D-Galactose (R07807, EC 3.2.1.23). Catalysed by beta-galactosidase: 118070875, 118070876.
4) (Gal)1 (GlcNAc)2 (S)2 <=> (Gal)1 (GlcNAc)2 (S)1. Reaction R07808. No gene is listed for this step.
5) (Gal)1 (GlcNAc)2 (S)1 <=> (Gal)1 (GlcNAc)1 (S)1. G13074 + H2O <=> G01391 + N-Acetyl-D-glucosamine (R07809, EC 3.2.1.52). Catalysed by hexosaminidase: Hexo2 (118066944), 118068502, Hexo1 (118071890).
- Alternative to steps 4-5: (Gal)1 (GlcNAc)2 (S)2 <=> (Gal)1 (GlcNAc)1 (S)1. G13073 + H2O <=> G01391 + N-Acetyl-D-glucosamine 6-sulfate (R07810, EC 3.2.1.52). Catalysed by hexosaminidase: Hexo2, 118068502, Hexo1.

Glycogen biosynthesis, glucose-1P => glycogen/starch (module M00854, partly present)
1) D-Glucose 1-phosphate <=> UDP-glucose. Reaction R00289 (UGP), as in step 3 of module M00549.
2) UDP-glucose <=> Amylose. UDP-glucose + Amylose <=> UDP + Amylose (R00292, EC 2.4.1.11). Catalysed by glycogen synthase: GlyS (118064857).
3) From the substrate of step 1: D-Glucose 1-phosphate <=> ADP-glucose. Reaction R00948. No gene is listed for this step.
4) ADP-glucose <=> Amylose. Reaction R02421. No gene is listed for this step.
5) Amylose <=> Starch (R02110, EC 2.4.1.18). Catalysed by 1,4-alpha-glucan branching enzyme: AGBE (118065511).

Molybdenum cofactor biosynthesis, GTP => molybdenum cofactor (module M00880, partly present)
1) GTP <=> (8S)-3',8-Cyclo-7,8-dihydroguanosine 5'-triphosphate. GTP + S-Adenosyl-L-methionine + Reduced acceptor <=> (8S)-3',8-Cyclo-7,8-dihydroguanosine 5'-triphosphate + 5'-Deoxyadenosine + L-Methionine + Acceptor (R09394, EC 4.1.99.22). Catalysed by GTP 3',8-cyclase / cyclic pyranopterin monophosphate synthase: Mocs1 (118065160).
2) (8S)-3',8-Cyclo-7,8-dihydroguanosine 5'-triphosphate <=> Precursor Z. (8S)-3',8-Cyclo-7,8-dihydroguanosine 5'-triphosphate + H2O <=> Precursor Z + Diphosphate (R11372, EC 4.6.1.17). Catalysed by GTP 3',8-cyclase / cyclic pyranopterin monophosphate synthase: Mocs1.
3) Precursor Z <=> Molybdopterin. Precursor Z + 2 Thiocarboxy-[sulfur-carrier protein] <=> Molybdopterin + 2 Sulfur-carrier protein (R09395, EC 2.8.1.12). Catalysed by molybdopterin synthase catalytic subunit: Mocs2B (118068021).
4) Molybdopterin <=> Adenylated molybdopterin. Reaction R09726. No gene is listed for this step.
5) Adenylated molybdopterin <=> Molybdoenzyme molybdenum cofactor. Reaction R09735. No gene is listed for this step.

GPI-anchor remodeling (module M00983, partly present)
1) C22970 <=> C22971. Reaction R13398. No gene is listed for this step.
2) C22971 <=> C22963. C22971 + H2O <=> C22963 + Ethanolamine phosphate (R13399, EC 3.1.-.-). Catalysed by ethanolamine phosphate phosphodiesterase: PGAP5 (118068833).
3) C22963 <=> C22964. C22963 + H2O <=> C22964 + Unsaturated fatty acid (R13394, EC 3.1.1.-). Catalysed by post-GPI attachment to proteins factor 3: PGAP3 (118068355).
4) C22964 <=> C22965. C22964 + Stearoyl-CoA <=> C22965 + CoA (R13396, EC 2.3.1.-). Catalysed by post-GPI attachment to proteins factor 2: 118070539.

Melatonin biosynthesis, animals, tryptophan => serotonin => melatonin (module M00037, partly present)
1) L-Tryptophan <=> 5-Hydroxy-L-tryptophan. Tetrahydrobiopterin + L-Tryptophan + Oxygen <=> 5-Hydroxy-L-tryptophan + Dihydrobiopterin + H2O (R01814, EC 1.14.16.4). Catalysed by tryptophan 5-monooxygenase: Trhn (118066672).
2) 5-Hydroxy-L-tryptophan <=> Serotonin. 5-Hydroxy-L-tryptophan <=> Serotonin + CO2 (R02701, EC 4.1.1.28). Catalysed by aromatic-L-amino-acid/L-tryptophan decarboxylase: 118064057, Ddc.
3) Serotonin <=> N-Acetylserotonin. Reaction R02911. No gene is listed for this step.
4) N-Acetylserotonin <=> Melatonin. Reaction R03130. No gene is listed for this step.

Glutathione biosynthesis, glutamate => glutathione (module M00118, partly present)
1) L-Glutamate <=> gamma-L-Glutamyl-L-cysteine. ATP + L-Glutamate + L-Cysteine <=> ADP + Orthophosphate + gamma-L-Glutamyl-L-cysteine (R00894, EC 6.3.2.2). Catalysed by glutamate---cysteine ligase catalytic subunit: Gclc (118067183).
2) gamma-L-Glutamyl-L-cysteine <=> Glutathione. ATP + gamma-L-Glutamyl-L-cysteine + Glycine <=> ADP + Orthophosphate + Glutathione (R00497, EC 6.3.2.3). Catalysed by glutathione synthase: 118067271, 118069067.

Phosphatidylethanolamine (PE) biosynthesis, PA => PS => PE (module M00093, partly present)
1) Phosphatidate <=> CDP-diacylglycerol. CTP + Phosphatidate <=> Diphosphate + CDP-diacylglycerol (R01799, EC 2.7.7.41). Catalysed by phosphatidate cytidylyltransferase: Cds (118073223).
2) CDP-diacylglycerol <=> Phosphatidylserine. Reaction R01800. No gene is listed for this step.
3) Phosphatidylserine <=> Phosphatidylethanolamine. Phosphatidylserine <=> Phosphatidylethanolamine + CO2 (R02055, EC 4.1.1.65). Catalysed by phosphatidylserine decarboxylase: Pisd (118064917).

Glycogen degradation, glycogen => glucose-6P (module M00855, partly present)
1) Starch <=> D-Glucose 1-phosphate. Starch + Orthophosphate <=> Amylose + D-Glucose 1-phosphate (R02111, EC 2.4.1.1). Catalysed by glycogen debranching enzyme: 118074260.
2) D-Glucose 1-phosphate <=> D-Glucose 6-phosphate (R08639, EC 5.4.2.2). Catalysed by phosphoglucomutase: Pgm1.

Molting hormone biosynthesis, insects, 2,22,25-trideoxyecdysone => ecdysone => 20-hydroxyecdysone (module M01013, partly present)
1) 2,22,25-Trideoxyecdysone <=> 2,22-Dideoxyecdysone. Reaction R08133. No gene is listed for this step.
2) 2,22-Dideoxyecdysone <=> 2-Deoxyecdysone. 2,22-Dideoxyecdysone + Oxygen + 2 Reduced adrenal ferredoxin + 2 H+ <=> 2-Deoxyecdysone + 2 Oxidized adrenal ferredoxin + H2O (R08134, EC 1.14.15.44). Catalysed by 3-dehydro-2,22-dideoxyecdysone 22-hydroxylase: dib (118069656).
3) 2-Deoxyecdysone <=> Ecdysone. Reaction R08135. No gene is listed for this step.
4) Ecdysone <=> 20-Hydroxyecdysone. Ecdysone + Reduced acceptor + Oxygen <=> 20-Hydroxyecdysone + Acceptor + H2O (R02374, EC 1.14.99.22). Catalysed by ecdysone 20-monooxygenase: shd (118069741).

Further reactions
- (25R)-3alpha,7alpha,12alpha-Trihydroxy-5beta-cholestan-26-oyl-CoA <=> (25S)-3alpha,7alpha,12alpha-Trihydroxy-5beta-cholestan-26-oyl-CoA (R08734, EC 5.1.99.4). Catalysed by alpha-methylacyl-CoA racemase: Amacr (118070992).
- (25R)-3alpha,7alpha-Dihydroxy-5beta-cholestanoyl-CoA <=> (25S)-3alpha,7alpha-Dihydroxy-5beta-cholestanoyl-CoA (R08739, EC 5.1.99.4). Catalysed by alpha-methylacyl-CoA racemase: Amacr.
- OPC8-CoA <=> trans-2-Enoyl-OPC8-CoA. OPC8-CoA + FAD <=> trans-2-Enoyl-OPC8-CoA + FADH2 (R07888, EC 1.3.3.6). Catalysed by acyl-CoA oxidase: 118065880, 118066248, Acox3.
- OPC6-CoA <=> trans-2-Enoyl-OPC6-CoA. OPC6-CoA + FAD <=> trans-2-Enoyl-OPC6-CoA + FADH2 (R07892, EC 1.3.3.6). Catalysed by acyl-CoA oxidase: 118065880, 118066248, Acox3.
- OPC4-CoA <=> trans-2-Enoyl-OPC4-CoA. OPC4-CoA + FAD <=> trans-2-Enoyl-OPC4-CoA + FADH2 (R07896, EC 1.3.3.6). Catalysed by acyl-CoA oxidase: 118065880, 118066248, Acox3.
- 4-Coumarate <=> p-Coumaroyl-CoA. ATP + 4-Coumarate + CoA <=> AMP + Diphosphate + p-Coumaroyl-CoA (R01616, EC 6.2.1.12). Catalysed by 4-coumarate--CoA ligase: 118071630.
- Pyruvate <=> Oxaloacetate. ATP + Pyruvate + HCO3- <=> ADP + Orthophosphate + Oxaloacetate (R00344, EC 6.4.1.1). Catalysed by pyruvate carboxylase: PCB (118074549).
- Citrate <=> Acetyl-CoA. ATP + Citrate + CoA <=> ADP + Orthophosphate + Acetyl-CoA + Oxaloacetate (R00352, EC 2.3.3.8). Catalysed by ATP citrate (pro-S)-lyase: ATPCL (118070713).
- 2-Oxoglutarate <=> L-Glutamate. L-Glutamate + NADP+ + H2O <=> 2-Oxoglutarate + Ammonia + NADPH + H+ (R00248, EC 1.4.1.3). Catalysed by glutamate dehydrogenase (NAD(P)+): Gdh (118066751).
- D-Erythrose 4-phosphate + Glycerone phosphate <=> Sedoheptulose 1,7-bisphosphate. Sedoheptulose 1,7-bisphosphate <=> Glycerone phosphate + D-Erythrose 4-phosphate (R01829, EC 4.1.2.13). Catalysed by fructose-bisphosphate aldolase, class I: Ald1.
- 7,8-Dihydroneopterin 3'-triphosphate <=> 7,8-Dihydroneopterin. 7,8-Dihydroneopterin 3'-triphosphate + 3 H2O <=> 7,8-Dihydroneopterin + 3 Orthophosphate (R04620, EC 3.1.3.1). Catalysed by alkaline phosphatase: 118063814, 118065245, 118074492.
- Dihydropteroate <=> Dihydrofolate. ATP + Dihydropteroate + L-Glutamate <=> ADP + Orthophosphate + Dihydrofolate (R02237, EC 6.3.2.17). Catalysed by folylpolyglutamate synthase: Fpgs1 (118072354).
- Dihydrofolate <=> Tetrahydrofolate. Tetrahydrofolate + NAD+ <=> Dihydrofolate + NADH + H+ (R00936, EC 1.5.1.3). Catalysed by dihydrofolate reductase: Dhfr (118067574).
- Dihydrofolate <=> Tetrahydrofolate. Tetrahydrofolate + NADP+ <=> Dihydrofolate + NADPH + H+ (R00939, EC 1.5.1.3). Catalysed by dihydrofolate reductase: Dhfr.
- 3-Methyl-2-oxobutanoic acid <=> L-Valine. L-Valine + 2-Oxoglutarate <=> 3-Methyl-2-oxobutanoic acid + L-Glutamate (R01214, EC 2.6.1.42). Catalysed by branched-chain amino acid aminotransferase: Bcat.
- (S)-3-Methyl-2-oxopentanoic acid <=> L-Isoleucine. L-Isoleucine + 2-Oxoglutarate <=> (S)-3-Methyl-2-oxopentanoic acid + L-Glutamate (R02199, EC 2.6.1.42). Catalysed by branched-chain amino acid aminotransferase: Bcat.
- Dolichyl phosphate D-mannose + [Protein]-L-serine <=> (Man)1 (Ser/Thr)1. Dolichyl phosphate D-mannose + [Protein]-L-serine <=> Dolichyl phosphate + G13027 (R07620, EC 2.4.1.109). Catalysed by dolichyl-phosphate-mannose-protein mannosyltransferase: twisted (118066459), rt (118074443).
- (GalNAc)1 (GlcNAc)1 (Man)1 (Rib-ol)1 (P)2 (Ser/Thr)1 <=> (GalNAc)1 (GlcNAc)1 (Man)1 (Rib-ol)2 (P)3 (Ser/Thr)1. G13093 + CDP-ribitol <=> G13094 + CMP (R12295, EC 2.7.8.-). Catalysed by fukutin-related protein: 118072078.
- (GalNAc)1 (GlcNAc)1 (Man)1 (Rib-ol)2 (Xyl)1 (P)3 (Ser/Thr)1 <=> (GalNAc)1 (GlcA)1 (GlcNAc)1 (Man)1 (Rib-ol)2 (Xyl)1 (P)3 (Ser/Thr)1. G13095 + UDP-D-glucuronate <=> G13096 + UDP (R12296, EC 2.4.1.-). Catalysed by beta-1,4-glucuronyltransferase 1: 118066025.
- (GalNAc)1 (GlcA)1 (GlcNAc)1 (Man)1 (Rib-ol)2 (Xyl)1 (P)3 (Ser/Thr)1 <=> (GalNAc)1 (GlcA)1 (GlcNAc)1 (Man)1 (Rib-ol)2 (Xyl)2 (P)3 (Ser/Thr)1. G13096 + UDP-D-xylose <=> G13097 + UDP (R12297, EC 2.4.2.-). Catalysed by glycosyltransferase-like protein LARGE: 118066019.
- (GalNAc)1 (GlcA)1 (GlcNAc)1 (Man)1 (Rib-ol)2 (Xyl)2 (P)3 (Ser/Thr)1 <=> (GalNAc)1 (GlcA)2 (GlcNAc)1 (Man)1 (Rib-ol)2 (Xyl)2 (P)3 (Ser/Thr)1. G13097 + UDP-D-glucuronate <=> G13098 + UDP (R12298, EC 2.4.1.-). Catalysed by glycosyltransferase-like protein LARGE: 118066019.
- Malonyl-[acp] methyl ester <=> 3-Ketoglutaryl-[acp] methyl ester. Malonyl-[acp] methyl ester + Malonyl-[acyl-carrier protein] <=> 3-Ketoglutaryl-[acp] methyl ester + CO2 + Acyl-carrier protein (R10115, EC 2.3.1.179). Catalysed by 3-oxoacyl-[acyl-carrier-protein] synthase II: 118071297.
- Glutaryl-[acp] methyl ester <=> 3-Ketopimeloyl-[acp] methyl ester. Glutaryl-[acp] methyl ester + Malonyl-[acyl-carrier protein] <=> 3-Ketopimeloyl-[acp] methyl ester + CO2 + Acyl-carrier protein (R10119, EC 2.3.1.179). Catalysed by 3-oxoacyl-[acyl-carrier-protein] synthase II: 118071297.
- Uridine <=> alpha-D-Ribose 1-phosphate. Uridine + Orthophosphate <=> Uracil + alpha-D-Ribose 1-phosphate (R01876, EC 2.4.2.3). Catalysed by uridine phosphorylase: 118067242, 118067243, 118072255.
- Riboflavin <=> FMN. ATP + Riboflavin <=> ADP + FMN (R00549, EC 2.7.1.26). Catalysed by riboflavin kinase: Rfk (118069630).
- FMN <=> FAD. ATP + FMN <=> Diphosphate + FAD (R00161, EC 2.7.7.2). Catalysed by FAD synthetase: 118064974, 118067989.
- 1-Phosphatidyl-D-myo-inositol <=> (GlcNAc)1 (Ino-P)1. UDP-N-acetyl-D-glucosamine + 1-Phosphatidyl-D-myo-inositol <=> UDP + G00143 (R05916, EC 2.4.1.198). Catalysed by phosphatidylinositol N-acetylglucosaminyltransferase subunit A: PIG-A (118070820); phosphatidylinositol N-acetylglucosaminyltransferase subunit C: PIG-C (118070778); phosphatidylinositol N-acetylglucosaminyltransferase subunit P: PIG-P (118068824).
- (GlcNAc)1 (Ino-P)1 <=> (GlcN)1 (Ino-P)1. G00143 + H2O <=> G00144 + Acetate (R05917, EC 3.5.1.89). Catalysed by N-acetylglucosaminylphosphatidylinositol deacetylase: PIG-L (118069151).
- (GlcN)1 (Ino(acyl)-P)1 <=> (GlcN)1 (Ino(acyl)-P)1 (Man)1. Dolichyl phosphate D-mannose + G00145 <=> Dolichyl phosphate + G00146 (R05919, EC 2.4.1.-). Catalysed by GPI mannosyltransferase 1 subunit M: PIG-M (118070773).
- (GlcN)1 (Ino(acyl)-P)1 (Man)2 (EtN)1 (P)1 <=> (GlcN)1 (Ino(acyl)-P)1 (Man)3 (EtN)1 (P)1. Dolichyl phosphate D-mannose + G00148 <=> Dolichyl phosphate + G00149 (R05922, EC 2.4.1.-). Catalysed by GPI mannosyltransferase 3: PIG-B (118069960).
- 5-Methoxy-2-methyl-3-(all-trans-polyprenyl)benzene-1,4-diol <=> 3-Demethylubiquinol. 5-Methoxy-2-methyl-3-(all-trans-polyprenyl)benzene-1,4-diol + Reduced acceptor + Oxygen <=> 3-Demethylubiquinol + Acceptor + H2O (R12067, EC 1.14.99.60). Catalysed by 3-demethoxyubiquinol 3-hydroxylase: Coq7.
- L-Cystathionine <=> L-Homocysteine. L-Cystathionine + H2O <=> L-Homocysteine + Ammonia + Pyruvate (R01286, EC 4.4.1.13). Catalysed by kynurenine---oxoglutarate transaminase / cysteine-S-conjugate beta-lyase / glutamine---phenylpyruvate transaminase: Kyat (118064218).
- (GlcNAc)3 (Man)5 (Asn)1 <=> (GlcNAc)3 (Man)3 (Asn)1. G00013 + 2 H2O <=> G00014 + 2 alpha-D-Mannose (R05984, EC 3.2.1.114). Catalysed by alpha-mannosidase II: alpha-Man-IIa (118073819).
- (GlcNAc)3 (Man)3 (Asn)1 <=> (GlcNAc)4 (Man)3 (Asn)1. UDP-N-acetyl-D-glucosamine + G00014 <=> UDP + G00015 (R05985, EC 2.4.1.143). Catalysed by alpha-1,6-mannosyl-glycoprotein beta-1,2-N-acetylglucosaminyltransferase: Mgat2 (118065645).
- (GlcNAc)4 (Man)3 (Asn)1 <=> (GlcNAc)5 (Man)3 (Asn)1. UDP-N-acetyl-D-glucosamine + G00015 <=> UDP + G00020 (R05987, EC 2.4.1.145). Catalysed by alpha-1,3-mannosylglycoprotein beta-1,4-N-acetylglucosaminyltransferase A/B: Mgat4a (118066305).
- (GlcNAc)4 (Man)3 (Asn)1 <=> Core fucose. GDP-L-fucose + G00015 <=> GDP + Core fucose (R05988, EC 2.4.1.68). Catalysed by glycoprotein 6-alpha-L-fucosyltransferase: FucT6 (118070797).
- 5-Carboxy-2-pentenoyl-CoA <=> (3S)-3-Hydroxyadipyl-CoA. 5-Carboxy-2-pentenoyl-CoA + H2O <=> (3S)-3-Hydroxyadipyl-CoA (R06942, EC 4.2.1.17). Catalysed by enoyl-CoA hydratase: Echs1; enoyl-CoA hydratase / long-chain 3-hydroxyacyl-CoA dehydrogenase: Mtpalpha.
- Coproporphyrinogen III <=> Coproporphyrin III. Coproporphyrinogen III + 3 Oxygen <=> Coproporphyrin III + 3 Hydrogen peroxide (R04178, EC 1.3.3.15). Catalysed by protoporphyrinogen/coproporphyrinogen III oxidase: Ppox.
- Coproporphyrin III <=> Fe-coproporphyrin III. Fe-coproporphyrin III + 2 H+ <=> Coproporphyrin III + Fe2+ (R11329, EC 4.99.1.9). Catalysed by protoporphyrin/coproporphyrin ferrochelatase: FeCH.
- L-Tryptophan <=> L-Formylkynurenine. L-Tryptophan + Oxygen <=> L-Formylkynurenine (R00678, EC 1.13.11.11). Catalysed by tryptophan 2,3-dioxygenase: vermilion (118066286).
- L-Formylkynurenine <=> L-Kynurenine. L-Formylkynurenine + H2O <=> Formate + L-Kynurenine (R01959, EC 3.5.1.9). Catalysed by arylformamidase: KFase (118064061).
- L-Kynurenine <=> 3-Hydroxy-L-kynurenine. L-Kynurenine + Oxygen + NADPH + H+ <=> 3-Hydroxy-L-kynurenine + NADP+ + H2O (R01960, EC 1.14.13.9). Catalysed by kynurenine 3-monooxygenase: cn (118064454).
- Deamino-NAD+ <=> NAD+. ATP + Deamino-NAD+ + L-Glutamine + H2O <=> AMP + Diphosphate + NAD+ + L-Glutamate (R00257, EC 6.3.5.1). Catalysed by NAD+ synthase (glutamine-hydrolysing): Nadsyn (118063702).
- D-Fructose 6-phosphate <=> D-Mannose 6-phosphate. D-Mannose 6-phosphate <=> D-Fructose 6-phosphate (R00772, EC 5.3.1.8). Catalysed by mannose-6-phosphate isomerase: Mpi (118064537).
- Oxaloacetate <=> L-Aspartate. L-Aspartate + 2-Oxoglutarate <=> Oxaloacetate + L-Glutamate (R00355, EC 2.6.1.1). Catalysed by aspartate aminotransferase, cytoplasmic: Got1; aspartate aminotransferase, mitochondrial: Got2.
- Pyruvate <=> L-Alanine. L-Alanine + 2-Oxoglutarate <=> Pyruvate + L-Glutamate (R00258, EC 2.6.1.2). Catalysed by alanine transaminase: 118070243.
- Glycine <=> 5-Aminolevulinate. Succinyl-CoA + Glycine <=> 5-Aminolevulinate + CoA + CO2 (R00830, EC 2.3.1.37). Catalysed by 5-aminolevulinate synthase: Alas (118072770).
- 7,8-Dihydroneopterin 3'-triphosphate <=> 6-Carboxy-5,6,7,8-tetrahydropterin. 7,8-Dihydroneopterin 3'-triphosphate + H2O <=> 6-Carboxy-5,6,7,8-tetrahydropterin + Acetaldehyde + Triphosphate (R09959, EC 4.1.2.50). Catalysed by 6-pyruvoyltetrahydropterin/6-carboxytetrahydropterin synthase: purple (118065080).
- Acetate <=> Acetyl-CoA. ATP + Acetate + CoA <=> AMP + Diphosphate + Acetyl-CoA (R00235, EC 6.2.1.1). Catalysed by acetyl-CoA synthetase: AcCoAS (118066679).
- 2-Oxo-3-hydroxy-4-phosphobutanoate <=> O-Phospho-4-hydroxy-L-threonine. O-Phospho-4-hydroxy-L-threonine + 2-Oxoglutarate <=> 2-Oxo-3-hydroxy-4-phosphobutanoate + L-Glutamate (R05085, EC 2.6.1.52). Catalysed by phosphoserine aminotransferase: 118070591.
- Pyridoxine phosphate <=> Pyridoxal phosphate. Pyridoxine phosphate + Oxygen <=> Hydrogen peroxide + Pyridoxal phosphate (R00278, EC 1.4.3.5). Catalysed by pyridoxamine 5'-phosphate oxidase: 118074136.
- Thiamin monophosphate <=> Thiamine. Thiamin monophosphate + H2O <=> Thiamine + Orthophosphate (R02135, EC 3.1.3.1, 3.1.3.2). Catalysed by alkaline phosphatase: 118063814, 118065245, 118074492; low molecular weight phosphotyrosine protein phosphatase: 118063951.
- L-Tryptophan <=> Tryptamine. L-Tryptophan <=> Tryptamine + CO2 (R00685, EC 4.1.1.105, 4.1.1.28). Catalysed by aromatic-L-amino-acid/L-tryptophan decarboxylase: 118064057, Ddc.
- [Protein]-L-serine + UDP-N-acetyl-D-galactosamine <=> Tn antigen. UDP-N-acetyl-D-galactosamine + [Protein]-L-serine <=> UDP + Tn antigen (R05907, EC 2.4.1.41). Catalysed by polypeptide N-acetylgalactosaminyltransferase: 118067230, Pgant7 (118068549), Pgant35A (118070520), Pgant3 (118070987), Pgant5 (118072368), Pgant9 (118072626), Pgant2 (118074792).
- Tn antigen <=> Thomsen-Friedenreich antigen. UDP-D-galactose + Tn antigen <=> UDP + Thomsen-Friedenreich antigen (R05908, EC 2.4.1.122). Catalysed by glycoprotein-N-acetylgalactosamine 3-beta-galactosyltransferase: C1GalTA (118069477).
- L-Cystathionine <=> L-Cysteine. L-Cystathionine + H2O <=> L-Cysteine + Ammonia + 2-Oxobutanoate (R01001, EC 4.4.1.1). Catalysed by cystathionine gamma-lyase: Cth (118070461).
- 7,8-Dihydroneopterin 3'-triphosphate <=> 6-Pyruvoyltetrahydropterin. 7,8-Dihydroneopterin 3'-triphosphate <=> 6-Pyruvoyltetrahydropterin + Triphosphate (R04286, EC 4.2.3.12). Catalysed by 6-pyruvoyltetrahydropterin/6-carboxytetrahydropterin synthase: purple.
- N-Acetylneuraminate 9-phosphate <=> N-Acetylneuraminate. N-Acetylneuraminate 9-phosphate + H2O <=> N-Acetylneuraminate + Orthophosphate (R01805, EC 3.1.3.29). Catalysed by N-acylneuraminate-9-phosphatase: 118065342.
- L-Tyrosine <=> Tyramine. L-Tyrosine <=> Tyramine + CO2 (R00736, EC 4.1.1.28). Catalysed by aromatic-L-amino-acid/L-tryptophan decarboxylase: 118064057, Ddc.
- Ammonia <=> L-Glutamine. ATP + L-Glutamate + Ammonia <=> ADP + Orthophosphate + L-Glutamine (R00253, EC 6.3.1.2). Catalysed by glutamine synthetase: Gs2 (118073814).
- (2R)-3-Sulfolactate <=> 3-Sulfopyruvate. (2R)-3-Sulfolactate + NAD+ <=> 3-Sulfopyruvate + NADH + H+ (R07136, EC 1.1.1.37). Catalysed by malate dehydrogenase: Mdh1; malate dehydrogenase: Mdh2.
- N-Acetylornithine <=> L-Ornithine. N-Acetylornithine + H2O <=> Acetate + L-Ornithine (R00669, EC 3.5.1.14). Catalysed by aminoacylase: 118074271.
- L-Aspartate <=> beta-Alanine. L-Aspartate <=> beta-Alanine + CO2 (R00489, EC 4.1.1.11, 4.1.1.15). Catalysed by glutamate decarboxylase: Gad1; sulfinoalanine decarboxylase / aspartate 1-decarboxylase: 118067779, black (118070277).
- (GalNAc)2 (GlcA)1 (LIdoA)1 (S)3 <=> (GalNAc)2 (GlcA)1 (LIdoA)1 (S)2. G13041 + H2O <=> G13042 + Sulfate (R07821, EC 3.1.6.13). Catalysed by iduronate 2-sulfatase: Ids.
- (GalNAc)2 (GlcA)1 (S)2 <=> (GalNAc)2 (GlcA)1 (S)1. G12336 + H2O <=> G13043 + Sulfate (R07823, EC 3.1.6.12). Catalysed by arylsulfatase B: 118071951, 118072907, 118074085, 118074101.
- Acetoacetate <=> (R)-3-Hydroxybutanoate. (R)-3-Hydroxybutanoate + NAD+ <=> Acetoacetate + NADH + H+ (R01361, EC 1.1.1.30). Catalysed by 3-hydroxybutyrate dehydrogenase: 118065777.
- 3-Aminopropanal <=> beta-Alanine. 3-Aminopropanal + NAD+ + H2O <=> beta-Alanine + NADH + H+ (R00904, EC 1.2.1.3, 1.2.1.5). Catalysed by aldehyde dehydrogenase (NAD+): Aldh, 118070821, 118070822; aldehyde dehydrogenase (NAD(P)+): Aldh-III (118064645); aldehyde dehydrogenase family 7 member A1: Aldh7A1.
- N-Acetyl-alpha-D-galactosamine 1-phosphate <=> UDP-N-acetyl-D-galactosamine. UTP + N-Acetyl-alpha-D-galactosamine 1-phosphate <=> Diphosphate + UDP-N-acetyl-D-galactosamine (R10183, EC 2.7.7.83). Catalysed by UDP-N-acetylglucosamine/UDP-N-acetylgalactosamine diphosphorylase: mmy.
- N4-Acetylaminobutanal <=> 4-Acetamidobutanoate. N4-Acetylaminobutanal + NAD+ + H2O <=> 4-Acetamidobutanoate + NADH + H+ (R05050, EC 1.2.1.3). Catalysed by aldehyde dehydrogenase (NAD+): Aldh, 118070821, 118070822; aldehyde dehydrogenase family 7 member A1: Aldh7A1.
- (S)-Malate <=> Pyruvate + CO2. (S)-Malate + NADP+ <=> Pyruvate + CO2 + NADPH + H+ (R00216, EC 1.1.1.40). Catalysed by malate dehydrogenase (oxaloacetate-decarboxylating)(NADP+): Men (118069293), 118073518.
- Sulfate <=> Adenylyl sulfate. ATP + Sulfate <=> Diphosphate + Adenylyl sulfate (R00529, EC 2.7.7.4). Catalysed by 3'-phosphoadenosine 5'-phosphosulfate synthase: Papss (118074326).
- Adenylyl sulfate <=> 3'-Phosphoadenylyl sulfate. ATP + Adenylyl sulfate <=> ADP + 3'-Phosphoadenylyl sulfate (R00509, EC 2.7.1.25). Catalysed by 3'-phosphoadenosine 5'-phosphosulfate synthase: Papss.
- UDP-alpha-D-galactose <=> UDP-glucose. UDP-glucose <=> UDP-alpha-D-galactose (R00291, EC 5.1.3.2). Catalysed by UDP-glucose 4-epimerase: Gale (118073171), 118073293.
- 2,5-Dioxopentanoate <=> 2-Oxoglutarate. 2,5-Dioxopentanoate + NADP+ + H2O <=> 2-Oxoglutarate + NADPH + H+ (R00264, EC 1.2.1.3). Catalysed by aldehyde dehydrogenase (NAD+): Aldh, 118070821, 118070822.
- Phenylpyruvate <=> L-Phenylalanine. L-Phenylalanine + 2-Oxoglutarate <=> Phenylpyruvate + L-Glutamate (R00694, EC 2.6.1.1, 2.6.1.5). Catalysed by tyrosine aminotransferase: Tat; aspartate aminotransferase, cytoplasmic: Got1; aspartate aminotransferase, mitochondrial: Got2.
- 1-Acylglycerol <=> Glycerol. 1-Acylglycerol + H2O <=> Glycerol + Fatty acid (R01351, EC 3.1.1.23). Catalysed by abhydrolase domain-containing protein 16A: 118074979.
- L-Glutamate 5-semialdehyde <=> L-Glutamate. L-Glutamate 5-semialdehyde + NADP+ + H2O <=> L-Glutamate + NADPH + H+ (R13148, EC 1.2.1.88). Catalysed by 1-pyrroline-5-carboxylate dehydrogenase: P5CDh1 (118065518).
- Sarcosine <=> Glycine. Sarcosine + Tetrahydrofolate + Electron-transferring flavoprotein <=> Glycine + 5,10-Methylenetetrahydrofolate + Reduced electron-transferring flavoprotein (R00611, EC 1.5.8.3). Catalysed by sarcosine dehydrogenase: Sardh (118064118).
- UDP-glucuronate <=> UDP-D-xylose. UDP-glucuronate <=> UDP-D-xylose + CO2 (R01384, EC 4.1.1.35). Catalysed by UDP-glucuronate decarboxylase: Uxs (118072096).
- myo-Inositol <=> D-Glucuronate. myo-Inositol + Oxygen <=> D-Glucuronate + H2O (R01184, EC 1.13.99.1). Catalysed by inositol oxygenase: Miox (118064930).
- N-Acetyl-D-glucosamine <=> N-Acetyl-D-glucosamine 6-phosphate. ATP + N-Acetyl-D-glucosamine <=> ADP + N-Acetyl-D-glucosamine 6-phosphate (R01201, EC 2.7.1.59). Catalysed by N-acetylglucosamine kinase: Nagk (118073502).
- N-Acylsphingosine <=> Glucosylceramide. UDP-glucose + N-Acylsphingosine <=> UDP + Glucosylceramide (R01497, EC 2.4.1.80). Catalysed by ceramide glucosyltransferase: GlcT (118072353).
- Betaine aldehyde <=> Betaine. Betaine aldehyde + NAD+ + H2O <=> Betaine + NADH + 2 H+ (R02565, EC 1.2.1.8). Catalysed by aldehyde dehydrogenase family 7 member A1: Aldh7A1.
- Betaine aldehyde <=> Betaine. Betaine aldehyde + NADP+ + H2O <=> Betaine + NADPH + 2 H+ (R02566, EC 1.2.1.8). Catalysed by aldehyde dehydrogenase family 7 member A1: Aldh7A1.
- Lc3Cer <=> Lc4Cer. UDP-D-galactose + Lc3Cer <=> UDP + Lc4Cer (R06006, EC 2.4.1.86). Catalysed by beta-1,3-galactosyltransferase 1: 118071721.
- Hexadecanoic acid <=> Palmitoyl-CoA. ATP + Hexadecanoic acid + CoA <=> AMP + Palmitoyl-CoA + Diphosphate (R01280, EC 6.2.1.3). Catalysed by long-chain-fatty-acid---CoA ligase: Acsl (118069938), 118071649; long-chain-fatty-acid---CoA ligase: bgm (118067667).
- Ubiquinone + NADH + H+ => Ubiquinol + NAD+. Ubiquinone + NADH + H+ + 4 H+ <=> Ubiquinol + NAD+ + 4 H+ (R11945, EC 7.1.1.2). Catalysed by NADH dehydrogenase (ubiquinone) Fe-S protein 1: ND-75 (118074946); NADH dehydrogenase (ubiquinone) Fe-S protein 2: ND-49 (118063946); NADH dehydrogenase (ubiquinone) Fe-S protein 3: ND-30 (118064962); NADH dehydrogenase (ubiquinone) Fe-S protein 7: 118069079; NADH dehydrogenase (ubiquinone) Fe-S protein 8: ND-23 (118065804); NADH dehydrogenase (ubiquinone) flavoprotein 1: ND-51 (118068455); NADH dehydrogenase (ubiquinone) flavoprotein 2: ND-24 (118071710).
- Ubiquinone + Succinate <=> Ubiquinol + Fumarate (R13223, EC 1.3.5.1). Catalysed by succinate dehydrogenase (ubiquinone) flavoprotein subunit: SdhA, 118064105; succinate dehydrogenase (ubiquinone) iron-sulfur subunit: SdhB.
- D-Ribose 5-phosphate <=> 5-Phospho-alpha-D-ribose 1-diphosphate. ATP + D-Ribose 5-phosphate <=> AMP + 5-Phospho-alpha-D-ribose 1-diphosphate (R01049, EC 2.7.6.1). Catalysed by ribose-phosphate pyrophosphokinase: Prps (118072166).
- (Glc)3 (GlcNAc)2 (Man)9 (PP-Dol)1 + Protein asparagine <=> Dolichyl diphosphate + (Glc)3 (GlcNAc)2 (Man)9 (Asn)1. Protein asparagine + G00008 <=> Dolichyl diphosphate + G00009 (R05976, EC 2.4.99.18). Catalysed by dolichyl-diphosphooligosaccharide---protein glycosyltransferase subunit 4: 118069747; dolichyl-diphosphooligosaccharide---protein glycosyltransferase: Stt3B (118066482), Stt3A (118073614); dolichyl-diphosphooligosaccharide---protein glycosyltransferase subunit 1 (ribophorin I): Rpn1 (118073647); dolichyl-diphosphooligosaccharide---protein glycosyltransferase subunit DAD1/OST2: Dad1 (118069839); dolichyl-diphosphooligosaccharide---protein glycosyltransferase subunit DDOST/WBP1: Ost48 (118067983).
- Malonyl-[acyl-carrier protein] + Hexadecanoyl-[acp] <=> 3-Oxostearoyl-[acp]. Hexadecanoyl-[acp] + Malonyl-[acyl-carrier protein] <=> 3-Oxostearoyl-[acp] + Acyl-carrier protein + CO2 (R07762, EC 2.3.1.179, 2.3.1.199). Catalysed by 3-oxoacyl-[acyl-carrier-protein] synthase II: 118071297; elongation of very long chain fatty acids protein 6: Baldspot (118067382).
- Tetradecanoyl-[acp] <=> Tetradecanoic acid. Tetradecanoyl-[acp] + H2O <=> Acyl-carrier protein + Tetradecanoic acid (R08159, EC 3.1.2.14). Catalysed by fatty acid synthase, animal type: FASN1, FASN3.
- Hexadecanoyl-[acp] <=> Hexadecanoic acid. Hexadecanoyl-[acp] + H2O <=> Acyl-carrier protein + Hexadecanoic acid (R01706, EC 2.3.1.85). Catalysed by fatty acid synthase, animal type: FASN1, FASN3.
- Hexadecanoic acid <=> Palmitoyl-CoA. Palmitoyl-CoA + H2O <=> CoA + Hexadecanoic acid (R01274, EC 3.1.2.22). Catalysed by palmitoyl-protein thioesterase: Ppt1 (118066852), Ppt2 (118074302).
- Palmitoyl-CoA + Retinol <=> CoA + Retinyl palmitate (R02367, EC 2.3.1.76). Catalysed by diacylglycerol O-acyltransferase 1: mdy.
- Retinol <=> Retinal. Retinol + NAD+ <=> Retinal + NADH + H+ (R02124, EC 1.1.1.1, 1.1.1.105). Catalysed by S-(hydroxymethyl)glutathione dehydrogenase / alcohol dehydrogenase: Fdh (118066499); all-trans-retinol dehydrogenase (NAD+): 118065029, 118065056.
- Links Retinol and Retinyl ester. Acyl-CoA + Retinol <=> CoA + Retinyl ester (R02366, EC 2.3.1.76). Catalysed by diacylglycerol O-acyltransferase 1: mdy.
- 11-cis-Retinol <=> 11-cis-Retinyl palmitate. Palmitoyl-CoA + 11-cis-Retinol <=> CoA + 11-cis-Retinyl palmitate (R08381, EC 2.3.1.76). Catalysed by diacylglycerol O-acyltransferase 1: mdy.
- Retinol <=> Retinal. Retinol + NADP+ <=> Retinal + NADPH + H+ (R08379, EC 1.1.1.300). Catalysed by retinol dehydrogenase 12: 118063893, 118069658, 118069659.
- Acetyl-CoA <=> Malonyl-CoA. Malonyl-CoA <=> Acetyl-CoA + CO2 (R00233, EC 4.1.1.9). Catalysed by malonyl-CoA decarboxylase: 118072799.
- Malonyl-CoA <=> Very-long-chain 3-oxoacyl-CoA. Very-long-chain acyl-CoA + Malonyl-CoA <=> Very-long-chain 3-oxoacyl-CoA + CO2 + CoA (R10825, EC 2.3.1.199). Catalysed by elongation of very long chain fatty acids protein 6: Baldspot; elongation of very long chain fatty acids protein 1: 118068074; elongation of very long chain fatty acids protein 4: 118072864; elongation of very long chain fatty acids protein 7: 118071120, 118071198.
- Acetoacetyl-CoA <=> Acetoacetate. Succinyl-CoA + Acetoacetate <=> Succinate + Acetoacetyl-CoA (R00410, EC 2.8.3.5). Catalysed by 3-oxoacid CoA-transferase: SCOT (118069505).
- Cholesterol <=> 7-Dehydrocholesterol. Cholesterol + Oxygen + NADH + H+ <=> 7-Dehydrocholesterol + NAD+ + 2 H2O (R11007, EC 1.14.19.21). Catalysed by cholesterol 7-desaturase: nvd (118073524).
- Cholesterol <=> 7-Dehydrocholesterol. Cholesterol + Oxygen + NADPH + H+ <=> 7-Dehydrocholesterol + NADP+ + 2 H2O (R11008, EC 1.14.19.21). Catalysed by cholesterol 7-desaturase: nvd.
- Carnosine <=> beta-Alanyl-N(pi)-methyl-L-histidine. S-Adenosyl-L-methionine + Carnosine <=> S-Adenosyl-L-homocysteine + beta-Alanyl-N(pi)-methyl-L-histidine (R02144, EC 2.1.1.22). Catalysed by carnosine N-methyltransferase: 118071252.
- beta-Alanine <=> Carnosine. Carnosine + H2O <=> beta-Alanine + L-Histidine (R01166, EC 3.4.13.18). Catalysed by cytosolic nonspecific dipeptidase: Cndp2 (118072197).
- 3-Oxopropanoate <=> beta-Alanine. beta-Alanine + 2-Oxoglutarate <=> 3-Oxopropanoate + L-Glutamate (R00908, EC 2.6.1.19). Catalysed by 4-aminobutyrate aminotransferase / (S)-3-amino-2-methylpropionate transaminase: Gabat.
- Methylmalonate <=> (R)-Methylmalonyl-CoA. Methylmalonate + CoA + ATP <=> (R)-Methylmalonyl-CoA + AMP + Diphosphate (R03383, EC 6.2.1.-). Catalysed by malonyl-CoA/methylmalonyl-CoA synthetase: Acsf3 (118072084).
- Propanoyl-CoA <=> 2-Methylacetoacetyl-CoA. Propanoyl-CoA + Acetyl-CoA <=> CoA + 2-Methylacetoacetyl-CoA (R00927, EC 2.3.1.16). Catalysed by acetyl-CoA acyltransferase 2: yip2; acetyl-CoA acyltransferase: Mtpbeta.
- Propanoyl-CoA <=> Enzyme N6-(S-propyldihydrolipoyl)lysine. Propanoyl-CoA + Enzyme N6-(dihydrolipoyl)lysine <=> CoA + Enzyme N6-(S-propyldihydrolipoyl)lysine (R10998, EC 2.3.1.168). Catalysed by 2-oxoisovalerate dehydrogenase E2 component (dihydrolipoyl transacylase): Dbct.
- L-Glutamate <=> L-Glutamine. L-Glutamine + H2O <=> L-Glutamate + Ammonia (R00256, EC 3.5.1.2, 6.3.5.5). Catalysed by glutaminase: GLS (118069634); carbamoyl-phosphate synthase / aspartate carbamoyltransferase / dihydroorotase: rudimentary.
- 2-Oxoglutaramate <=> 2-Oxoglutarate. 2-Oxoglutaramate + H2O <=> 2-Oxoglutarate + Ammonia (R00269, EC 3.5.1.3). Catalysed by omega-amidase: 118071422.
- 2-Oxoglutarate <=> L-Glutamate. 2 L-Glutamate + NAD+ <=> L-Glutamine + 2-Oxoglutarate + NADH + H+ (R00093, EC 1.4.1.14). Catalysed by glutamate synthase (NADH): 118074872.
- L-Glutamate <=> (S)-1-Pyrroline-5-carboxylate. (S)-1-Pyrroline-5-carboxylate + NAD+ + 2 H2O <=> L-Glutamate + NADH + H+ (R00707, EC 1.2.1.88). Catalysed by 1-pyrroline-5-carboxylate dehydrogenase: P5CDh1.
